AGORA2 Enterococcus faecalis HEF39: Transport, extracellular (part 2 of 2)
Organism: Enterococcus faecalis HEF39
177 reactions and 187 genes.

- ATP [cytosol] + Glycylproline [extracellular space] + Water [cytosol] → ADP [cytosol] + Glycylproline [cytosol] + proton [cytosol] + hydrogenphosphate [cytosol]. Glycyl-L-proline transport via ABC system, encoded by (SC5_RS16950 or SC5_RS07820) or (SC5_RS07810 or SC5_RS16940) or (SC5_RS16955 or SC5_RS07815) or (SC5_RS07795 or SC5_RS03995 or SC5_RS08695 or SC5_RS12055 or SC5_RS16855 or SC5_RS07390 or SC5_RS16670 or SC5_RS16935 or SC5_RS10570 or SC5_RS15230).
- ATP [cytosol] + Glycyl-L-tyrosine [extracellular space] + Water [cytosol] → ADP [cytosol] + Glycyl-L-tyrosine [cytosol] + proton [cytosol] + hydrogenphosphate [cytosol]. Glycyl-L-tyrosine transport via ABC system, encoded by (SC5_RS16950 or SC5_RS07820) or (SC5_RS16940 or SC5_RS07810) or (SC5_RS07815 or SC5_RS16955) or (SC5_RS03995 or SC5_RS07795 or SC5_RS16855 or SC5_RS08695 or SC5_RS12055 or SC5_RS16935 or SC5_RS07390 or SC5_RS16670 or SC5_RS15230 or SC5_RS10570).
- Glycine [extracellular space] + proton [extracellular space] ⇌ Glycine [cytosol] + proton [cytosol]. Glycine Reversible Transport via Proton Symport, encoded by 1157368.3.1063_7.peg.
- Guanine [extracellular space] + proton [extracellular space] → Guanine [cytosol] + proton [cytosol]. guanine transport in via proton symport, no gene assigned.
- Water [extracellular space] ⇌ Water [cytosol]. H2O Transport via Diffusion, no gene assigned.
- ATP [cytosol] + Water [cytosol] + Protoheme [extracellular space] → ADP [cytosol] + proton [cytosol] + Protoheme [cytosol] + hydrogenphosphate [cytosol]. Heme transport via ABC system (EC 3.6.3.41), no gene assigned.
- ATP [cytosol] + Water [cytosol] + Hg2+ [cytosol] → ADP [cytosol] + proton [cytosol] + Hg2+ [extracellular space] + hydrogenphosphate [cytosol]. Mercury (Hg+2) ABC transporter, encoded by SC5_RS14770 or SC5_RS07150 or SC5_RS07645 or SC5_RS10365.
- proton [extracellular space] + L-histidine [extracellular space] ⇌ proton [cytosol] + L-histidine [cytosol]. L-histidine reversible transport via proton symport, no gene assigned.
- 4-Amino-5-hydroxymethyl-2-methylpyrimidine [extracellular space] + ATP [cytosol] + Water [cytosol] → 4-Amino-5-hydroxymethyl-2-methylpyrimidine [cytosol] + ADP [cytosol] + proton [cytosol] + hydrogenphosphate [cytosol]. Hydroxymethylpyrimidine transport via ABC, encoded by 1157368.3.2342_29.peg or 1157368.3.2343_26.peg.
- Hypoxanthine [extracellular space] ⇌ Hypoxanthine [cytosol]. Hypoxanthine Transport, encoded by SC5_RS08535 or SC5_RS16265.
- proton [extracellular space] + L-isoleucine [extracellular space] ⇌ proton [cytosol] + L-isoleucine [cytosol]. L-isoleucine reversible transport via proton symport, encoded by SC5_RS04780.
- L-isoleucine [extracellular space] + Sodium [extracellular space] → L-isoleucine [cytosol] + Sodium [cytosol]. Transport of L-Isoleucine  via Sodium Symport, encoded by 1157368.3.262_27.peg.
- ATP [cytosol] + Water [cytosol] + Lactose [extracellular space] → ADP [cytosol] + proton [cytosol] + Lactose [cytosol] + hydrogenphosphate [cytosol]. lactose transport via ABC system (import), no gene assigned.
- proton [extracellular space] + L-leucine [extracellular space] ⇌ proton [cytosol] + L-leucine [cytosol]. L-leucine reversible transport via proton symport, encoded by SC5_RS04780.
- L-leucine [extracellular space] + Sodium [extracellular space] → L-leucine [cytosol] + Sodium [cytosol]. Transport of L-Leucine via Sodium Symport, encoded by 1157368.3.262_27.peg.
- proton [extracellular space] + L-lysine [extracellular space] ⇌ proton [cytosol] + L-lysine [cytosol]. L-lysine reversible transport via proton symport, encoded by 1157368.3.265_25.peg or 1157368.3.266_27.peg.
- proton [extracellular space] + L-lactate [extracellular space] ⇌ proton [cytosol] + L-lactate [cytosol]. L-Lactate Reversible Transport via Proton Symport, no gene assigned.
- ATP [cytosol] + Water [cytosol] + Maltohexaose [extracellular space] → ADP [cytosol] + proton [cytosol] + Maltohexaose [cytosol] + hydrogenphosphate [cytosol]. maltohexaose transport via ABC system, encoded by SC5_RS10090 or SC5_RS10085 or SC5_RS10095.
- ATP [cytosol] + Water [cytosol] + maltotriose [extracellular space] → ADP [cytosol] + proton [cytosol] + maltotriose [cytosol] + hydrogenphosphate [cytosol]. Maltotriose transport via ABC system (EC 3.6.3), encoded by SC5_RS10095 and SC5_RS10085 and unknown gene and SC5_RS10090.
- ATP [cytosol] + Water [cytosol] + Maltose [extracellular space] → ADP [cytosol] + proton [cytosol] + Maltose [cytosol] + hydrogenphosphate [cytosol]. maltose transport via ABC system (EC 3.6.3.19), encoded by (SC5_RS13505 and SC5_RS13495 and SC5_RS13500) or SC5_RS07950 or (SC5_RS10095 and SC5_RS10090 and SC5_RS10085).
- Maltose [extracellular space] + Phosphoenolpyruvate [cytosol] → Maltose 6-phosphate [cytosol] + Pyruvate [cytosol]. maltose transport via PEP:Pyr PTS, encoded by (SC5_RS03840 or SC5_RS08060) and SC5_RS06925 and unknown gene and (SC5_RS03840 or SC5_RS08060).
- proton [extracellular space] + L-malate [extracellular space] ⇌ proton [cytosol] + L-malate [cytosol]. L-malate reversible transport via proton symport, no gene assigned.
- ATP [cytosol] + Water [cytosol] + D-Mannose [extracellular space] → ADP [cytosol] + proton [cytosol] + D-Mannose [cytosol] + hydrogenphosphate [cytosol]. mannose transport via ABC transporter, no gene assigned.
- D-Mannose [extracellular space] + Phosphoenolpyruvate [cytosol] → D-Mannose 6-phosphate [cytosol] + Pyruvate [cytosol]. D-mannose transport via PEP:Pyr PTS, encoded by (SC5_RS17440 or SC5_RS03810 or SC5_RS12500) or ((SC5_RS12515 or SC5_RS03800) and unknown gene and (SC5_RS05680 or SC5_RS12510 or SC5_RS03795 or SC5_RS03800) and SC5_RS06925 and (SC5_RS03805 or SC5_RS17435 or SC5_RS12505)).
- ATP [cytosol] + Water [cytosol] + L-methionyl-L-alanine [extracellular space] → ADP [cytosol] + proton [cytosol] + L-methionyl-L-alanine [cytosol] + hydrogenphosphate [cytosol]. L-methionyl-L-alanine transport via ABC system, encoded by (SC5_RS07820 or SC5_RS16950) or (SC5_RS07810 or SC5_RS16940) or (SC5_RS07815 or SC5_RS16955) or (SC5_RS07390 or SC5_RS16670 or SC5_RS16935 or SC5_RS10570 or SC5_RS15230 or SC5_RS07795 or SC5_RS03995 or SC5_RS08695 or SC5_RS12055 or SC5_RS16855).
- ATP [cytosol] + Water [cytosol] + D-Methionine [extracellular space] → ADP [cytosol] + proton [cytosol] + D-Methionine [cytosol] + hydrogenphosphate [cytosol]. D-methionine transport via ABC system, encoded by unknown gene and (SC5_RS14340 or SC5_RS13115) and (SC5_RS17365 or SC5_RS14335 or SC5_RS13110).
- ATP [cytosol] + Water [cytosol] + L-Methionine Sulfoxide [extracellular space] → ADP [cytosol] + proton [cytosol] + L-Methionine Sulfoxide [cytosol] + hydrogenphosphate [cytosol]. L-methionine S-oxide transport via ABC system, encoded by unknown gene and (SC5_RS13115 or SC5_RS14340) and (SC5_RS14335 or SC5_RS13110 or SC5_RS17365).
- ATP [cytosol] + Water [cytosol] + L-methionine-R-sulfoxide [extracellular space] → ADP [cytosol] + proton [cytosol] + L-methionine-R-sulfoxide [cytosol] + hydrogenphosphate [cytosol]. L-methionine R-oxide transport via ABC system, encoded by (SC5_RS13115 or SC5_RS14340) and (SC5_RS17365 or SC5_RS14335 or SC5_RS13110) and unknown gene.
- ATP [cytosol] + Water [cytosol] + L-methionine [extracellular space] → ADP [cytosol] + proton [cytosol] + L-methionine [cytosol] + hydrogenphosphate [cytosol]. L-methionine transport via ABC system, encoded by 1157368.3.1059_23.peg or 1157368.3.1060_23.peg or 1157368.3.1884_25.peg or 1157368.3.1886_23.peg or 1157368.3.1893_28.peg or 1157368.3.1894_27.peg or 1157368.3.1895_26.peg or 1157368.3.2130_24.peg or 1157368.3.2131_23.peg or 1157368.3.2723_25.peg or 1157368.3.2724_24.peg or 1157368.3.2725_23.peg.
- Menaquinone 8 [cytosol] ⇌ Menaquinone 8 [extracellular space]. Menaquinone Secretion/ Uptake (Menaquinone 8), no gene assigned.
- D-Mannitol [extracellular space] + Phosphoenolpyruvate [cytosol] → D-Mannitol 1-phosphate [cytosol] + Pyruvate [cytosol]. mannitol transport via PEP:Pyr PTS, encoded by unknown gene and (SC5_RS05450 or SC5_RS05465) and (SC5_RS05460 or SC5_RS05440) and SC5_RS06925 and (SC5_RS05440 or SC5_RS05460).
- ATP [cytosol] + Water [cytosol] + Mn2+ [extracellular space] → ADP [cytosol] + proton [cytosol] + Mn2+ [cytosol] + hydrogenphosphate [cytosol]. manganese transport via ABC system (EC 3.6.3.35), encoded by (SC5_RS06265 or SC5_RS13090) and (SC5_RS13085 or SC5_RS06260) and unknown gene and (SC5_RS06255 or SC5_RS13080).
- proton [extracellular space] + Mn2+ [extracellular space] → proton [cytosol] + Mn2+ [cytosol]. manganese transport in via proton symport, encoded by SC5_RS12280.
- Menaquinone 7 [cytosol] → Menaquinone 7 [extracellular space]. Menaquinone 7 secretion, no gene assigned.
- 5-Methyltetrahydrofolate [cytosol] → 5-Methyltetrahydrofolate [extracellular space]. Transport of Thf, Extracellular, no gene assigned.
- ATP [cytosol] + Water [cytosol] + Nicotinate [extracellular space] → ADP [cytosol] + proton [cytosol] + Nicotinate [cytosol] + hydrogenphosphate [cytosol]. Nicotinic acid transport in via ABC transporter, encoded by 1157368.3.883.peg.
- proton [extracellular space] + Sodium [cytosol] ⇌ proton [cytosol] + Sodium [extracellular space]. Sodium Proton Antiporter (H:Na Is 1:1), encoded by (SC5_RS05180 or SC5_RS10885) or (unknown gene and (SC5_RS05180 or SC5_RS10885)).
- Ammonium [extracellular space] ⇌ Ammonium [cytosol]. Transport of Ammonium ion (EC 3.2.1.18), no gene assigned.
- NMN [extracellular space] → NMN [cytosol]. NMN permease, encoded by 1157368.3.703_8.peg.
- O2 [extracellular space] → O2 [cytosol]. O2 transport in via diffusion, no gene assigned.
- ATP [cytosol] + Water [cytosol] + Lead [cytosol] → ADP [cytosol] + proton [cytosol] + Lead [extracellular space] + hydrogenphosphate [cytosol]. Lead (Pb+2) ABC transporter, encoded by SC5_RS07645 or SC5_RS10365 or SC5_RS14770 or SC5_RS07150.
- ATP [cytosol] + Water [cytosol] + hydrogenphosphate [extracellular space] → ADP [cytosol] + proton [cytosol] + 2 hydrogenphosphate [cytosol]. phosphate transport via ABC system (EC 3.6.3.27), encoded by SC5_RS11905 and SC5_RS11900 and (SC5_RS11890 or SC5_RS11895) and (SC5_RS11640 or SC5_RS11910).
- proton [extracellular space] + hydrogenphosphate [extracellular space] ⇌ proton [cytosol] + hydrogenphosphate [cytosol]. Transport of Orthophosphate (EC 3.2.1.18), encoded by SC5_RS14095.
- ATP [cytosol] + Water [cytosol] + (R)-Pantothenate [extracellular space] → ADP [cytosol] + proton [cytosol] + hydrogenphosphate [cytosol] + (R)-Pantothenate [cytosol]. Pantothenate transport via ECF transporter, no gene assigned.
- proton [cytosol] + Diphosphate [cytosol] → proton [extracellular space] + Diphosphate [extracellular space]. Diphosphate export via proton symport, encoded by SC5_RS14095.
- ATP [cytosol] + Water [cytosol] + L-proline [extracellular space] → ADP [cytosol] + proton [cytosol] + hydrogenphosphate [cytosol] + L-proline [cytosol]. L-proline transport via ABC system, encoded by SC5_RS06745 or SC5_RS06750.
- ATP [cytosol] + Water [cytosol] + Putrescine [extracellular space] → ADP [cytosol] + proton [cytosol] + hydrogenphosphate [cytosol] + Putrescine [cytosol]. Putrescine-ABC transport (EC 3.6.3.31), encoded by (SC5_RS09465 or SC5_RS14895) and unknown genes and (SC5_RS09455 or SC5_RS14890) and (SC5_RS09470 or SC5_RS14880) and unknown gene and (SC5_RS09460 or SC5_RS14885).
- ATP [cytosol] + Water [cytosol] + Pyridoxamine [extracellular space] → ADP [cytosol] + proton [cytosol] + hydrogenphosphate [cytosol] + Pyridoxamine [cytosol]. Pyridoxamine transport via ECF transporter, no gene assigned.
- ATP [cytosol] + Water [cytosol] + Pyridoxine [extracellular space] → ADP [cytosol] + proton [cytosol] + hydrogenphosphate [cytosol] + Pyridoxine [cytosol]. Pyridoxine transport via ECF transporter, no gene assigned.
- ATP [cytosol] + Water [cytosol] + Pyridoxal [extracellular space] → ADP [cytosol] + proton [cytosol] + hydrogenphosphate [cytosol] + Pyridoxal [cytosol]. Pyridoxal transport via ECF transporter, no gene assigned.
- ATP [cytosol] + Water [cytosol] + Ubiquinone-8 [extracellular space] → ADP [cytosol] + proton [cytosol] + hydrogenphosphate [cytosol] + Ubiquinone-8 [cytosol]. Ubiquinone-8 uptake via ABC transporter, no gene assigned.
- R406 [cytosol] → R406 [extracellular space]. beta-glucuronidase reaction product export R406, no gene assigned.
- proton [extracellular space] + R788 (Fostamatinib) [extracellular space] → proton [cytosol] + R788 (Fostamatinib) [cytosol]. R788 (Fostamatinib) transport in via proton symport, no gene assigned.
- proton [extracellular space] + Riboflavin [extracellular space] → proton [cytosol] + Riboflavin [cytosol]. riboflavin transport in via proton symport, encoded by SC5_RS10725.
- Riboflavin [extracellular space] ⇌ Riboflavin [cytosol]. Postulated Transport Reaction, encoded by 1157368.3.1321.peg.
- ATP [cytosol] + Water [cytosol] + Riboflavin [extracellular space] → ADP [cytosol] + proton [cytosol] + hydrogenphosphate [cytosol] + Riboflavin [cytosol]. Riboflavin Transport (ATP Dependent), encoded by 1157368.3.1421.peg.
- Phosphoenolpyruvate [cytosol] + Salicin [extracellular space] → Pyruvate [cytosol] + Salicin 6-phosphate [cytosol]. salicin transport via PEP:Pyr PTS, encoded by (SC5_RS14650 or SC5_RS05055 or SC5_RS11035) and (SC5_RS05055 or SC5_RS11035 or SC5_RS14650) and SC5_RS06925 and unknown gene and (SC5_RS11035 or SC5_RS05055 or SC5_RS14650).
- Phosphoenolpyruvate [cytosol] + D-glucitol [extracellular space] → Pyruvate [cytosol] + D-Sorbitol 6-phosphate [cytosol]. D sorbitol transport via PEPPyr PTS, encoded by unknown gene and SC5_RS03565 and SC5_RS03575 and SC5_RS03570 and SC5_RS06925.
- proton [extracellular space] + L-serine [extracellular space] ⇌ proton [cytosol] + L-serine [cytosol]. L-serine reversible transport via proton symport, no gene assigned.
- proton [extracellular space] + sulfate [extracellular space] ⇌ proton [cytosol] + sulfate [cytosol]. sulfate transport in via proton symport, encoded by SC5_RS07865 or SC5_RS16495.
- ATP [cytosol] + Water [cytosol] + Spermidine [extracellular space] → ADP [cytosol] + proton [cytosol] + hydrogenphosphate [cytosol] + Spermidine [cytosol]. spermidine transport via ABC system (EC 3.6.3.31), encoded by unknown genes and (SC5_RS14895 or SC5_RS09465) and (SC5_RS09460 or SC5_RS14885) and unknown gene and (SC5_RS14880 or SC5_RS09470) and (SC5_RS09455 or SC5_RS14890).
- proton [extracellular space] + Succinate [extracellular space] ⇌ proton [cytosol] + Succinate [cytosol]. succinate transport via proton symport, no gene assigned.
- Phosphoenolpyruvate [cytosol] + Sucrose [extracellular space] → Pyruvate [cytosol] + Sucrose 6-phosphate [cytosol]. sucrose transport via PEP:Pyr PTS (EC 2.7.1.69), encoded by unknown gene and (SC5_RS11005 or SC5_RS06115 or SC5_RS14060) and SC5_RS06925 and (SC5_RS14060 or SC5_RS06115 or SC5_RS11005).
- 5,6,7,8-Tetrahydrofolate [cytosol] → 5,6,7,8-Tetrahydrofolate [extracellular space]. Tetrahydrofolate secretion, no gene assigned.
- ATP [cytosol] + Water [cytosol] + Thiamin [extracellular space] → ADP [cytosol] + proton [cytosol] + hydrogenphosphate [cytosol] + Thiamin [cytosol]. thiamine transport via ABC system, encoded by 1157368.3.2592.peg.
- proton [cytosol] + Thiamin [extracellular space] ⇌ proton [extracellular space] + Thiamin [cytosol]. Thiamine Transport in via Proton Antiport, encoded by SC5_RS17695.
- proton [extracellular space] + L-threonine [extracellular space] ⇌ proton [cytosol] + L-threonine [cytosol]. L-threonine reversible transport via proton symport, no gene assigned.
- proton [extracellular space] + Trimethylamine N-oxide [extracellular space] ⇌ proton [cytosol] + Trimethylamine N-oxide [cytosol]. Trimethylamine N-oxide transport via proton symport, reversible, no gene assigned.
- proton [extracellular space] + trimethylamine [extracellular space] ⇌ proton [cytosol] + trimethylamine [cytosol]. Trimethylamine transport via proton symport, reversible, no gene assigned.
- Phosphoenolpyruvate [cytosol] + Trehalose [extracellular space] → Pyruvate [cytosol] + alpha,alpha-Trehalose 6-phosphate [cytosol]. trehalose transport via PEP:Pyr PTS (EC 2.7.1.69), encoded by SC5_RS06925 and SC5_RS13455 and SC5_RS13455 and unknown gene.
- proton [extracellular space] + L-tryptophan [extracellular space] ⇌ proton [cytosol] + L-tryptophan [cytosol]. L-tryptophan reversible transport via proton symport, no gene assigned.
- proton [extracellular space] + Tyramine [extracellular space] ⇌ proton [cytosol] + Tyramine [cytosol]. Tyramine transport in via proton symport reversible, no gene assigned.
- proton [extracellular space] + L-tyrosine [extracellular space] ⇌ proton [cytosol] + L-tyrosine [cytosol]. L-tyrosine reversible transport via proton symport, encoded by 1157368.3.598.peg.
- proton [extracellular space] + uracil [extracellular space] → proton [cytosol] + uracil [cytosol]. uracil transport in via proton symport, encoded by SC5_RS17695 or SC5_RS11715.
- proton [extracellular space] + L-valine [extracellular space] ⇌ proton [cytosol] + L-valine [cytosol]. L-valine reversible transport via proton symport, encoded by SC5_RS04780.
- Sodium [extracellular space] + L-valine [extracellular space] → Sodium [cytosol] + L-valine [cytosol]. L-Valine Transport in via Sodium Symport, encoded by 1157368.3.262_27.peg.
- proton [extracellular space] + Xanthine [extracellular space] → proton [cytosol] + Xanthine [cytosol]. xanthine transport in via proton symport, encoded by 1157368.3.2001.peg.
- ATP [cytosol] + Water [cytosol] + Zinc [extracellular space] → ADP [cytosol] + proton [cytosol] + hydrogenphosphate [cytosol] + Zinc [cytosol]. zinc transport via ABC system (EC 3.6.3.5), encoded by unknown gene and SC5_RS03975 and (SC5_RS07270 or SC5_RS03970).
- L-glutamate [extracellular space] + Sodium [extracellular space] → L-glutamate [cytosol] + Sodium [cytosol]. Major Facilitator (Mfs) Tcdb:2.A.18.6.3, encoded by SC5_RS05350.
- Chloride [extracellular space] ⇌ Chloride [cytosol]. Major Facilitator(MFS) TCDB:2.A.1.14.6, encoded by SC5_RS16510.
- 7-Aminoclonazepam [extracellular space] ⇌ 7-Aminoclonazepam [cytosol]. 7-Aminoclonazepam transport, reversible, hypothetical reaction, no gene assigned.
- 7-Amino Nitrozepam [extracellular space] ⇌ 7-Amino Nitrozepam [cytosol]. 7-Amino Nitrozepam transport, reversible, hypothetical reaction, no gene assigned.
- Chloramphenicol [extracellular space] ⇌ Chloramphenicol [cytosol]. Chloramphenicol transport, reversible, hypothetical reaction, no gene assigned.
- Clonazepam [extracellular space] ⇌ Clonazepam [cytosol]. Clonazepam transport, reversible, hypothetical reaction, no gene assigned.
- Nitrosochloramphenicol [extracellular space] ⇌ Nitrosochloramphenicol [cytosol]. Nitrosochloramphenicol transport, reversible, hypothetical reaction, no gene assigned.
- Nitrazepam, Benzalin, Neozepam [extracellular space] ⇌ Nitrazepam, Benzalin, Neozepam [cytosol]. Nitrazepam transport, reversible, hypothetical reaction, no gene assigned.
- ATP [cytosol] + Cu2+ [extracellular space] + Water [cytosol] → ADP [cytosol] + Cu2+ [cytosol] + proton [cytosol] + hydrogenphosphate [cytosol]. Copper transport via ABC system (EC 3.6.3.4), encoded by SC5_RS14770 or SC5_RS07150 or SC5_RS10365 or SC5_RS07645 or SC5_RS05190.
- ATP [cytosol] + Cu2+ [cytosol] + Water [cytosol] → ADP [cytosol] + Cu2+ [extracellular space] + proton [cytosol] + hydrogenphosphate [cytosol]. Copper export via ATPase (EC 3.6.3, 3.6.3.4), encoded by SC5_RS14770 or SC5_RS07150 or SC5_RS10365 or SC5_RS07645 or SC5_RS05190.
- ATP [cytosol] + Water [cytosol] + potassium [extracellular space] → ADP [cytosol] + proton [extracellular space] + potassium [cytosol] + hydrogenphosphate [cytosol]. H+/K+ Gastric/Non-Gastric P-ATPase And ABC ATPase (EC 3.6.3.10, 3.6.3.12), encoded by SC5_RS06210 or SC5_RS06205 or SC5_RS06215.
- potassium [extracellular space] ⇌ potassium [cytosol]. potassium transport via uniport reversible (facilitated diffusion), no gene assigned.
- proton [extracellular space] + potassium [cytosol] → proton [cytosol] + potassium [extracellular space]. potassium proton antiporter irreversible, encoded by SC5_RS05175 or SC5_RS15855.
- potassium [cytosol] + Ammonium [extracellular space] → potassium [extracellular space] + Ammonium [cytosol]. ammonium transport out via K+ antiport, encoded by SC5_RS06105.
- ATP [cytosol] + Water [cytosol] + magnesium [extracellular space] → ADP [cytosol] + proton [cytosol] + magnesium [cytosol] + hydrogenphosphate [cytosol]. magnesium transport via ABC system (EC 3.6.3.2), no gene assigned.
- magnesium [cytosol] ⇌ magnesium [extracellular space]. magnesium transport in/out via permease (no H+), encoded by SC5_RS08290.
- ATP [cytosol] + Water [cytosol] + D-ribose [cytosol] → ADP [cytosol] + proton [cytosol] + hydrogenphosphate [cytosol] + D-ribose [extracellular space]. D-ribose transport out via ABC system, encoded by SC5_RS16290 and unknown genes.
- ATP [cytosol] + Water [cytosol] + D-ribose [extracellular space] → ADP [cytosol] + proton [cytosol] + hydrogenphosphate [cytosol] + D-ribose [cytosol]. D-ribose transport via ABC system (EC 3.6.3.17), encoded by (unknown gene and SC5_RS16290 and unknown genes or SC5_RS16285.